One subsystem of Lactobacillus gasseri strain 497_LGAS (Tjmoutinho/Lactobacillus), a genome-scale metabolic model of Lactobacillus gasseri: 3 reactions and 4 genes.
The model file names no subsystems; reactions are grouped by the subsystem or pathway that their identifiers have in BiGG, VMH, KEGG or MetaCyc, so a group may be only a fragment of its pathway.

1. Sedoheptulose 1,7-bisphosphate D-glyceraldehyde-3-phosphate-lyase, EC 4.1.2.-, 4.1.2.13
   Sedoheptulose 1,7-bisphosphate ⇌ Glycerone-phosphate + D-Erythrose4-phosphate  (cytosol)
   Genes: 1596__SBML_DOTSBML_DOT__peg.1125

2. D-Fructose 6-phosphate:D-glyceraldehyde-3-phosphate glycolaldehyde transferase, EC 2.2.1.1
   D-fructose-6-phosphate + Glyceraldehyde3-phosphate ⇌ D-Xylulose5-phosphate + D-Erythrose4-phosphate  (cytosol)
   Genes: 1596__SBML_DOTSBML_DOT__peg.493 or 1596__SBML_DOTSBML_DOT__peg.494

3. D-fructose-6-phosphate D-erythrose-4-phosphate-lyase (adding phosphate; acetyl-phosphate-forming), EC 4.1.2.22
   Phosphate + D-fructose-6-phosphate → H2O + Acetylphosphate + D-Erythrose4-phosphate  (cytosol)
   Genes: 1596__SBML_DOTSBML_DOT__peg.258

Genes: 1596__SBML_DOTSBML_DOT__peg.1125, 1596__SBML_DOTSBML_DOT__peg.258, 1596__SBML_DOTSBML_DOT__peg.493, 1596__SBML_DOTSBML_DOT__peg.494

Subsystem: Carbon fixation in photosynthetic organisms